Alternate Carbon source in Escherichia coli
Subsystem of Escherichia coli (SysBioChalmers/MESBcourse), a genome-scale metabolic model of Escherichia coli. It holds 3 reactions and 5 genes.

- N Acetyl D galactosamine 6 phosphate + H2O → D Galactosamine 6 phosphate + Ammonium in the cytoplasm. D Galactosamine 6 phosphate isomerase, encoded by ECBD_0599.
- D Galactosamine 6 phosphate + H2O → Ammonium + D Tagatose 6 phosphate in the cytoplasm. N Acetyl D Galactosamine 6 phosphate isomerase (EC 3.5.99, 5.3.1.-), encoded by ECBD_0599.
- D Galactosamine [periplasm] + Phosphoenolpyruvate [cytoplasm] → D Galactosamine 6 phosphate [cytoplasm] + Pyruvate [cytoplasm]. D Galactosamine transport via PEPPyr periplasm, encoded by ECBD_0606 and ECBD_0602 and ECBD_0601 and ECBD_0600.

Genes: ECBD_0599, ECBD_0606, ECBD_0602, ECBD_0601, ECBD_0600